Pantothenate and CoA biosynthesis in Streptococcus sp. FDAARGOS_521
Subsystem of 2420309.3 (emmamglass/PATHGENN), a genome-scale metabolic model of Streptococcus sp. FDAARGOS_521. It holds 10 reactions and 8 genes.
The model file names no subsystems; reactions are grouped by the subsystem or pathway that their identifiers have in BiGG, VMH, KEGG or MetaCyc, so a group may be only a fragment of its pathway.
Identifiers like sag:SAG1685 are KEGG genes, often of other species, which seem to stand in for this genome's matching genes.

- apo-ACP + CoA <-> Adenosine 3-5-bisphosphate + ACP in the cytosol. CoA:apo-[acyl-carrier-protein] pantetheinephosphotransferase (EC 2.7.8.-, 2.7.8.7), encoded by sag:SAG1685.
- 2 Pyruvate + H+ -> ALCTT + CO2 in the cytosol. Acetolactate Synthase (EC 2.2.1.6), encoded by sag:SAG1192.
- Pantoate + NADP <-> 2-Dehydropantoate + NADPH + H+ in the cytosol. (R)-Pantoate:NADP+ 2-oxidoreductase (EC 1.1.1.169), encoded by sag:SAG1351.
- Pantetheine + ATP <-> Phosphopantetheine + ADP + H+ in the cytosol. ATP:pantothenate 4'-phosphotransferase (EC 2.7.1.33, 2.7.1.34), encoded by sag:SAG0951.
- Phosphopantetheine + ATP -> Dephospho-CoA + PPi in the cytosol. Pantetheine-Phosphate Adenylyltransferase (EC 2.7.7.3), encoded by sag:SAG0454.
- ATP + Dephospho-CoA -> ADP + CoA + H+ in the cytosol. Dephospho-Coa Kinase (EC 2.7.1.24), encoded by sag:SAG1488.
- PAN + ATP <-> ADP + H+ + 4-phosphopantothenate in the cytosol. ATP:pantothenate 4'-phosphotransferase (EC 2.7.1.33), encoded by sag:SAG0951.
- 4-phosphopantothenate + CTP + L-Cysteine -> (R)-4'-Phosphopantothenoyl-L-cysteine + PPi + CMP + 2 H+ in the cytosol. (R)-4'-Phosphopantothenate:L-Cysteine Ligase (EC 6.3.2.5), encoded by sak:SAK_1152.
- N-Pantothenoylcysteine + ATP <-> ADP + H+ + (R)-4'-Phosphopantothenoyl-L-cysteine in the cytosol. ATP:pantothenate 4'-phosphotransferase (EC 2.7.1.33), encoded by sag:SAG0951.
- (R)-4'-Phosphopantothenoyl-L-cysteine + H+ -> CO2 + Phosphopantetheine in the cytosol. N-[(R)-4'-Phosphopantothenoyl]-L-cysteine carboxy-lyase (EC 4.1.1.36), encoded by sag:SAG1064.

Genes: sag:SAG1685, sag:SAG0454, sag:SAG1488, sag:SAG1192, sag:SAG1351, sak:SAK_1152, sag:SAG0951, sag:SAG1064